Biosynthesis of secondary metabolites - Alkalihalobacillus sp. AL-G (part 1 of 2)
KEGG pathway alkg01110
Organism: Alkalihalobacillus sp. AL-G (Prokaryotes > Bacteria > Bacilli > Alkalihalobacillus)
The steps and any description are KEGG's general ones. This genome's genes are matched to them by orthology.
Only part of this genome's gene assignments is listed here.
Class: Pathway map

Valine/isoleucine biosynthesis, pyruvate => valine / 2-oxobutanoate => isoleucine (module M00019, complete in this genome)
1. Pyruvate <=> (S)-2-Acetolactate. (S)-2-Acetolactate + CO2 <=> 2 Pyruvate (R00226, EC 2.2.1.6). Catalysed by acetolactate synthase I/III small subunit: ilvN (MOJ78_01800).
2. (S)-2-Acetolactate <=> 3-Hydroxy-3-methyl-2-oxobutanoic acid (R05071, EC 1.1.1.86). Catalysed by ketol-acid reductoisomerase: ilvC (MOJ78_01805).
3. 3-Hydroxy-3-methyl-2-oxobutanoic acid <=> (R)-2,3-Dihydroxy-3-methylbutanoate. (R)-2,3-Dihydroxy-3-methylbutanoate + NADP+ <=> 3-Hydroxy-3-methyl-2-oxobutanoic acid + NADPH + H+ (R04440, EC 1.1.1.86). Catalysed by ketol-acid reductoisomerase: ilvC.
  Alternative to steps 2-3: (S)-2-Acetolactate => (R)-2,3-Dihydroxy-3-methylbutanoate. (R)-2,3-Dihydroxy-3-methylbutanoate + NADP+ <=> (S)-2-Acetolactate + NADPH + H+ (R04439, EC 1.1.1.86). Catalysed by ketol-acid reductoisomerase: ilvC.
4. (R)-2,3-Dihydroxy-3-methylbutanoate <=> 3-Methyl-2-oxobutanoic acid. (R)-2,3-Dihydroxy-3-methylbutanoate <=> 3-Methyl-2-oxobutanoic acid + H2O (R04441, EC 4.2.1.9). Catalysed by dihydroxy-acid dehydratase: ilvD (MOJ78_01790).
5. 3-Methyl-2-oxobutanoic acid <=> L-Valine. L-Valine + 2-Oxoglutarate <=> 3-Methyl-2-oxobutanoic acid + L-Glutamate (R01214, EC 2.6.1.42). Catalysed by branched-chain amino acid aminotransferase: ilvE (MOJ78_01785).
6. New starting compound: 2-Oxobutanoate <=> (S)-2-Aceto-2-hydroxybutanoate. Pyruvate + 2-Oxobutanoate <=> (S)-2-Aceto-2-hydroxybutanoate + CO2 (R08648, EC 2.2.1.6). Catalysed by acetolactate synthase I/III small subunit: ilvN.
7. (S)-2-Aceto-2-hydroxybutanoate <=> (R)-3-Hydroxy-3-methyl-2-oxopentanoate (R05069, EC 1.1.1.86). Catalysed by ketol-acid reductoisomerase: ilvC.
8. (R)-3-Hydroxy-3-methyl-2-oxopentanoate <=> (R)-2,3-Dihydroxy-3-methylpentanoate. (R)-2,3-Dihydroxy-3-methylpentanoate + NADP+ <=> (R)-3-Hydroxy-3-methyl-2-oxopentanoate + NADPH + H+ (R05068, EC 1.1.1.86). Catalysed by ketol-acid reductoisomerase: ilvC.
9. (R)-2,3-Dihydroxy-3-methylpentanoate <=> (S)-3-Methyl-2-oxopentanoic acid. (R)-2,3-Dihydroxy-3-methylpentanoate <=> (S)-3-Methyl-2-oxopentanoic acid + H2O (R05070, EC 4.2.1.9). Catalysed by dihydroxy-acid dehydratase: ilvD.
10. (S)-3-Methyl-2-oxopentanoic acid <=> L-Isoleucine. L-Isoleucine + 2-Oxoglutarate <=> (S)-3-Methyl-2-oxopentanoic acid + L-Glutamate (R02199, EC 2.6.1.42). Catalysed by branched-chain amino acid aminotransferase: ilvE.

Histidine biosynthesis, PRPP => histidine (module M00026, complete in this genome)
1. 5-Phospho-alpha-D-ribose 1-diphosphate <=> 1-(5-Phospho-D-ribosyl)-ATP. 1-(5-Phospho-D-ribosyl)-ATP + Diphosphate <=> ATP + 5-Phospho-alpha-D-ribose 1-diphosphate (R01071, EC 2.4.2.17). Catalysed by ATP phosphoribosyltransferase: hisG (MOJ78_18270).
2. 1-(5-Phospho-D-ribosyl)-ATP <=> Phosphoribosyl-AMP. 1-(5-Phospho-D-ribosyl)-ATP + H2O <=> Phosphoribosyl-AMP + Diphosphate (R04035, EC 3.6.1.31). Catalysed by phosphoribosyl-AMP cyclohydrolase / phosphoribosyl-ATP pyrophosphohydrolase: hisIE (MOJ78_18240).
3. Phosphoribosyl-AMP <=> 5-(5-Phospho-D-ribosylaminoformimino)-1-(5-phosphoribosyl)-imidazole-4-carboxamide. Phosphoribosyl-AMP + H2O <=> 5-(5-Phospho-D-ribosylaminoformimino)-1-(5-phosphoribosyl)-imidazole-4-carboxamide (R04037, EC 3.5.4.19). Catalysed by phosphoribosyl-AMP cyclohydrolase / phosphoribosyl-ATP pyrophosphohydrolase: hisIE.
4. 5-(5-Phospho-D-ribosylaminoformimino)-1-(5-phosphoribosyl)-imidazole-4-carboxamide <=> N-(5'-Phospho-D-1'-ribulosylformimino)-5-amino-1-(5''-phospho-D-ribosyl)-4-imidazolecarboxamide (R04640, EC 5.3.1.16). Catalysed by phosphoribosylformimino-5-aminoimidazole carboxamide ribotide isomerase: hisA (MOJ78_18250).
5. N-(5'-Phospho-D-1'-ribulosylformimino)-5-amino-1-(5''-phospho-D-ribosyl)-4-imidazolecarboxamide <=> D-erythro-1-(Imidazol-4-yl)glycerol 3-phosphate. N-(5'-Phospho-D-1'-ribulosylformimino)-5-amino-1-(5''-phospho-D-ribosyl)-4-imidazolecarboxamide + L-Glutamine <=> D-erythro-1-(Imidazol-4-yl)glycerol 3-phosphate + 1-(5'-Phosphoribosyl)-5-amino-4-imidazolecarboxamide + L-Glutamate (R04558, EC 4.3.2.10). Catalysed by imidazole glycerol-phosphate synthase subunit HisF: hisF (MOJ78_18245); imidazole glycerol-phosphate synthase subunit HisH: hisH (MOJ78_18255).
6. D-erythro-1-(Imidazol-4-yl)glycerol 3-phosphate <=> 3-(Imidazol-4-yl)-2-oxopropyl phosphate. D-erythro-1-(Imidazol-4-yl)glycerol 3-phosphate <=> 3-(Imidazol-4-yl)-2-oxopropyl phosphate + H2O (R03457, EC 4.2.1.19). Catalysed by imidazoleglycerol-phosphate dehydratase: hisB (MOJ78_18260).
7. 3-(Imidazol-4-yl)-2-oxopropyl phosphate <=> L-Histidinol phosphate. L-Histidinol phosphate + 2-Oxoglutarate <=> 3-(Imidazol-4-yl)-2-oxopropyl phosphate + L-Glutamate (R03243, EC 2.6.1.9). Catalysed by histidinol-phosphate aminotransferase: hisC (MOJ78_00105), hisC (MOJ78_12295).
8. L-Histidinol phosphate <=> L-Histidinol. L-Histidinol phosphate + H2O <=> L-Histidinol + Orthophosphate (R03013, EC 3.1.3.15). Catalysed by histidinol-phosphatase (PHP family): MOJ78_12535.
9. L-Histidinol <=> L-Histidinal. L-Histidinol + NAD+ <=> L-Histidinal + NADH + H+ (R03012, EC 1.1.1.23). Catalysed by histidinol dehydrogenase: hisD (MOJ78_18265).
10. L-Histidinal <=> L-Histidine. L-Histidinal + H2O + NAD+ <=> L-Histidine + NADH + H+ (R01163, EC 1.1.1.23). Catalysed by histidinol dehydrogenase: hisD.

Riboflavin biosynthesis, plants and bacteria, GTP => riboflavin/FMN/FAD (module M00125, complete in this genome)
1. GTP <=> 2,5-Diamino-6-(5-phospho-D-ribosylamino)pyrimidin-4(3H)-one. GTP + 4 H2O <=> Formate + 2,5-Diamino-6-(5-phospho-D-ribosylamino)pyrimidin-4(3H)-one + 2 Orthophosphate (R00425, EC 3.5.4.25). Catalysed by GTP cyclohydrolase II: MOJ78_07295; 3,4-dihydroxy 2-butanone 4-phosphate synthase / GTP cyclohydrolase II: MOJ78_12635.
2. 2,5-Diamino-6-(5-phospho-D-ribosylamino)pyrimidin-4(3H)-one <=> 5-Amino-6-(5'-phosphoribosylamino)uracil. 2,5-Diamino-6-(5-phospho-D-ribosylamino)pyrimidin-4(3H)-one + H2O <=> 5-Amino-6-(5'-phosphoribosylamino)uracil + Ammonia (R03459, EC 3.5.4.26). Catalysed by diaminohydroxyphosphoribosylaminopyrimidine deaminase / 5-amino-6-(5-phosphoribosylamino)uracil reductase: ribD (MOJ78_12645).
3. 5-Amino-6-(5'-phosphoribosylamino)uracil <=> 5-Amino-6-(5'-phospho-D-ribitylamino)uracil. 5-Amino-6-(5'-phospho-D-ribitylamino)uracil + NADP+ <=> 5-Amino-6-(5'-phosphoribosylamino)uracil + NADPH + H+ (R03458, EC 1.1.1.193). Catalysed by diaminohydroxyphosphoribosylaminopyrimidine deaminase / 5-amino-6-(5-phosphoribosylamino)uracil reductase: ribD.
4. 5-Amino-6-(5'-phospho-D-ribitylamino)uracil <=> 5-Amino-6-(1-D-ribitylamino)uracil. 5-Amino-6-(5'-phospho-D-ribitylamino)uracil + H2O <=> 5-Amino-6-(1-D-ribitylamino)uracil + Orthophosphate (R07280, EC 3.1.3.104). Catalysed by 5-amino-6-(5-phospho-D-ribitylamino)uracil phosphatase: MOJ78_08370.
5. New starting compound: D-Ribulose 5-phosphate <=> L-3,4-Dihydroxybutan-2-one 4-phosphate. D-Ribulose 5-phosphate <=> L-3,4-Dihydroxybutan-2-one 4-phosphate + Formate (R07281, EC 4.1.99.12). Catalysed by 3,4-dihydroxy 2-butanone 4-phosphate synthase / GTP cyclohydrolase II: MOJ78_12635.
6. 5-Amino-6-(1-D-ribitylamino)uracil + L-3,4-Dihydroxybutan-2-one 4-phosphate <=> 6,7-Dimethyl-8-(D-ribityl)lumazine. 5-Amino-6-(1-D-ribitylamino)uracil + L-3,4-Dihydroxybutan-2-one 4-phosphate <=> 6,7-Dimethyl-8-(D-ribityl)lumazine + 2 H2O + Orthophosphate (R04457, EC 2.5.1.78). Catalysed by 6,7-dimethyl-8-ribityllumazine synthase: ribE (MOJ78_12630).
7. 6,7-Dimethyl-8-(D-ribityl)lumazine <=> Riboflavin. 2 6,7-Dimethyl-8-(D-ribityl)lumazine <=> Riboflavin + 5-Amino-6-(1-D-ribitylamino)uracil (R00066, EC 2.5.1.9). Catalysed by riboflavin synthase: ribE (MOJ78_12640).
8. Riboflavin <=> FMN. ATP + Riboflavin <=> ADP + FMN (R00549, EC 2.7.1.26). Catalysed by riboflavin kinase / FMN adenylyltransferase: ribF (MOJ78_10060).
9. FMN <=> FAD. ATP + FMN <=> Diphosphate + FAD (R00161, EC 2.7.7.2). Catalysed by riboflavin kinase / FMN adenylyltransferase: ribF.

C5 isoprenoid biosynthesis, non-mevalonate pathway (module M00096, complete in this genome)
1. D-Glyceraldehyde 3-phosphate + Pyruvate <=> 1-Deoxy-D-xylulose 5-phosphate. Pyruvate + D-Glyceraldehyde 3-phosphate <=> 1-Deoxy-D-xylulose 5-phosphate + CO2 (R05636, EC 2.2.1.7). Catalysed by 1-deoxy-D-xylulose-5-phosphate synthase: dxs (MOJ78_13180).
2. 1-Deoxy-D-xylulose 5-phosphate <=> 2-C-Methyl-D-erythritol 4-phosphate. Reaction R05688.
3. 2-C-Methyl-D-erythritol 4-phosphate <=> 4-(Cytidine 5'-diphospho)-2-C-methyl-D-erythritol. 2-C-Methyl-D-erythritol 4-phosphate + CTP <=> 4-(Cytidine 5'-diphospho)-2-C-methyl-D-erythritol + Diphosphate (R05633, EC 2.7.7.60). Catalysed by 2-C-methyl-D-erythritol 4-phosphate cytidylyltransferase: ispD (MOJ78_00720).
4. 4-(Cytidine 5'-diphospho)-2-C-methyl-D-erythritol <=> 2-Phospho-4-(cytidine 5'-diphospho)-2-C-methyl-D-erythritol. 4-(Cytidine 5'-diphospho)-2-C-methyl-D-erythritol + ATP <=> 2-Phospho-4-(cytidine 5'-diphospho)-2-C-methyl-D-erythritol + ADP (R05634, EC 2.7.1.148). Catalysed by 4-diphosphocytidyl-2-C-methyl-D-erythritol kinase: ispE (MOJ78_00380).
5. 2-Phospho-4-(cytidine 5'-diphospho)-2-C-methyl-D-erythritol <=> 2-C-Methyl-D-erythritol 2,4-cyclodiphosphate. 2-Phospho-4-(cytidine 5'-diphospho)-2-C-methyl-D-erythritol <=> 2-C-Methyl-D-erythritol 2,4-cyclodiphosphate + CMP (R05637, EC 4.6.1.12). Catalysed by 2-C-methyl-D-erythritol 2,4-cyclodiphosphate synthase: ispF (MOJ78_00725).
6. 2-C-Methyl-D-erythritol 2,4-cyclodiphosphate <=> 1-Hydroxy-2-methyl-2-butenyl 4-diphosphate. 2-C-Methyl-D-erythritol 2,4-cyclodiphosphate + 2 Reduced ferredoxin <=> 1-Hydroxy-2-methyl-2-butenyl 4-diphosphate + H2O + 2 Oxidized ferredoxin (R08689, EC 1.17.7.1). Catalysed by (E)-4-hydroxy-3-methylbut-2-enyl-diphosphate synthase: ispG (MOJ78_13785). Alternatively: 1-Hydroxy-2-methyl-2-butenyl 4-diphosphate + H2O + Oxidized flavodoxin <=> 2-C-Methyl-D-erythritol 2,4-cyclodiphosphate + Reduced flavodoxin (R10859, EC 1.17.7.3). Catalysed by (E)-4-hydroxy-3-methylbut-2-enyl-diphosphate synthase: ispG.
7. 1-Hydroxy-2-methyl-2-butenyl 4-diphosphate <=> Isopentenyl diphosphate. Reaction R05884.
8. Isopentenyl diphosphate <=> Dimethylallyl diphosphate (R01123, EC 5.3.3.2). Catalysed by isopentenyl-diphosphate Delta-isomerase: fni (MOJ78_10430).

Shikimate pathway, phosphoenolpyruvate + erythrose-4P => chorismate (module M00022, complete in this genome)
1. Phosphoenolpyruvate + D-Erythrose 4-phosphate <=> 2-Dehydro-3-deoxy-D-arabino-heptonate 7-phosphate. Phosphoenolpyruvate + D-Erythrose 4-phosphate + H2O <=> 2-Dehydro-3-deoxy-D-arabino-heptonate 7-phosphate + Orthophosphate (R01826, EC 2.5.1.54). Catalysed by 3-deoxy-7-phosphoheptulonate synthase / chorismate mutase: MOJ78_00095, MOJ78_15430.
2. 2-Dehydro-3-deoxy-D-arabino-heptonate 7-phosphate <=> 3-Dehydroquinate. 2-Dehydro-3-deoxy-D-arabino-heptonate 7-phosphate <=> 3-Dehydroquinate + Orthophosphate (R03083, EC 4.2.3.4). Catalysed by 3-dehydroquinate synthase: aroB (MOJ78_12325).
3. 3-Dehydroquinate <=> 3-Dehydroshikimate. 3-Dehydroquinate <=> 3-Dehydroshikimate + H2O (R03084, EC 4.2.1.10). Catalysed by 3-dehydroquinate dehydratase II: aroQ (MOJ78_13290).
4. 3-Dehydroshikimate <=> Shikimate. Shikimate + NADP+ <=> 3-Dehydroshikimate + NADPH + H+ (R02413, EC 1.1.1.25). Catalysed by shikimate dehydrogenase: aroE (MOJ78_14115).
5. Shikimate <=> Shikimate 3-phosphate. Reaction R02412.
6. Shikimate 3-phosphate <=> 5-O-(1-Carboxyvinyl)-3-phosphoshikimate. Phosphoenolpyruvate + Shikimate 3-phosphate <=> Orthophosphate + 5-O-(1-Carboxyvinyl)-3-phosphoshikimate (R03460, EC 2.5.1.19). Catalysed by 3-phosphoshikimate 1-carboxyvinyltransferase: aroA (MOJ78_12290).
7. 5-O-(1-Carboxyvinyl)-3-phosphoshikimate <=> Chorismate. 5-O-(1-Carboxyvinyl)-3-phosphoshikimate <=> Chorismate + Orthophosphate (R01714, EC 4.2.3.5). Catalysed by chorismate synthase: aroC (MOJ78_00100), aroC (MOJ78_12330).

Glyoxylate cycle (module M00012, complete in this genome)
1. Acetyl-CoA + Oxaloacetate <=> Citrate. Citrate + CoA <=> Acetyl-CoA + H2O + Oxaloacetate (R00351, EC 2.3.3.5). Catalysed by 2-methylcitrate synthase: citZ (MOJ78_15170).
2. Citrate <=> cis-Aconitate. Citrate <=> cis-Aconitate + H2O (R01325, EC 4.2.1.3). Catalysed by aconitate hydratase A / 2-methylisocitrate dehydratase: acnA (MOJ78_10490).
3. cis-Aconitate <=> Isocitrate. Isocitrate <=> cis-Aconitate + H2O (R01900, EC 4.2.1.3). Catalysed by aconitate hydratase A / 2-methylisocitrate dehydratase: acnA.
4. Isocitrate <=> Glyoxylate. Isocitrate <=> Succinate + Glyoxylate (R00479, EC 4.1.3.1). Catalysed by isocitrate/methylisocitrate lyase: aceA (MOJ78_13090).
5. Acetyl-CoA + Glyoxylate <=> (S)-Malate. (S)-Malate + CoA <=> Acetyl-CoA + H2O + Glyoxylate (R00472, EC 2.3.3.9). Catalysed by malate synthase: MOJ78_01225, MOJ78_06025.
6. (S)-Malate <=> Oxaloacetate. (S)-Malate + NAD+ <=> Oxaloacetate + NADH + H+ (R00342, EC 1.1.1.37). Catalysed by malate dehydrogenase: mdh (MOJ78_15160).

Tryptophan biosynthesis, chorismate => tryptophan (module M00023, complete in this genome)
1. Chorismate <=> Anthranilate. Chorismate + Ammonia <=> Anthranilate + Pyruvate + H2O (R00985, EC 4.1.3.27). Catalysed by anthranilate synthase: MOJ78_07530. Alternatively: Chorismate + L-Glutamine <=> Anthranilate + Pyruvate + L-Glutamate (R00986, EC 4.1.3.27). Catalysed by anthranilate synthase: MOJ78_07530.
2. Anthranilate <=> N-(5-Phospho-D-ribosyl)anthranilate. N-(5-Phospho-D-ribosyl)anthranilate + Diphosphate <=> Anthranilate + 5-Phospho-alpha-D-ribose 1-diphosphate (R01073, EC 2.4.2.18). Catalysed by anthranilate phosphoribosyltransferase: trpD (MOJ78_12320).
3. N-(5-Phospho-D-ribosyl)anthranilate <=> 1-(2-Carboxyphenylamino)-1-deoxy-D-ribulose 5-phosphate. Reaction R03509.
4. 1-(2-Carboxyphenylamino)-1-deoxy-D-ribulose 5-phosphate <=> Indoleglycerol phosphate. 1-(2-Carboxyphenylamino)-1-deoxy-D-ribulose 5-phosphate <=> Indoleglycerol phosphate + CO2 + H2O (R03508, EC 4.1.1.48). Catalysed by indole-3-glycerol phosphate synthase: trpC (MOJ78_12315).
5. Indoleglycerol phosphate <=> L-Tryptophan. L-Serine + Indoleglycerol phosphate <=> L-Tryptophan + D-Glyceraldehyde 3-phosphate + H2O (R02722, EC 4.2.1.20). Catalysed by tryptophan synthase alpha chain: trpA (MOJ78_12300); tryptophan synthase beta chain: trpB (MOJ78_12305).

Pantothenate biosynthesis, valine/L-aspartate => pantothenate (module M00119, complete in this genome)
1. L-Valine <=> 3-Methyl-2-oxobutanoic acid. Reaction R01214 (ilvE), as in step 5 of module M00019.
2. 3-Methyl-2-oxobutanoic acid <=> 2-Dehydropantoate. 5,10-Methylenetetrahydrofolate + 3-Methyl-2-oxobutanoic acid + H2O <=> Tetrahydrofolate + 2-Dehydropantoate (R01226, EC 2.1.2.11). Catalysed by 3-methyl-2-oxobutanoate hydroxymethyltransferase: panB (MOJ78_12195).
3. 2-Dehydropantoate <=> (R)-Pantoate. Reaction R02472.
4. New starting compound: L-Aspartate <=> beta-Alanine. L-Aspartate <=> beta-Alanine + CO2 (R00489, EC 4.1.1.11). Catalysed by aspartate 1-decarboxylase: panD (MOJ78_12185).
5. (R)-Pantoate + beta-Alanine <=> Pantothenate. ATP + (R)-Pantoate + beta-Alanine <=> AMP + Diphosphate + Pantothenate (R02473, EC 6.3.2.1). Catalysed by pantoate--beta-alanine ligase: panC (MOJ78_12190).

Leucine biosynthesis, 2-oxoisovalerate => 2-oxoisocaproate (module M00432, complete in this genome)
1. 3-Methyl-2-oxobutanoic acid + Acetyl-CoA <=> alpha-Isopropylmalate. Reaction R01213.
2. alpha-Isopropylmalate <=> (2R,3S)-3-Isopropylmalate. alpha-Isopropylmalate <=> 2-Isopropylmaleate + H2O (R03968, EC 4.2.1.33). Catalysed by 3-isopropylmalate/(R)-2-methylmalate dehydratase large subunit: leuC (MOJ78_01820). Then: (2R,3S)-3-Isopropylmalate <=> 2-Isopropylmaleate + H2O (R04001, EC 4.2.1.33). Catalysed by 3-isopropylmalate/(R)-2-methylmalate dehydratase large subunit: leuC.
3. (2R,3S)-3-Isopropylmalate => 4-Methyl-2-oxopentanoate. (2R,3S)-3-Isopropylmalate + NAD+ <=> (2S)-2-Isopropyl-3-oxosuccinate + NADH + H+ (R04426, EC 1.1.1.85). Catalysed by 3-isopropylmalate dehydrogenase: leuB (MOJ78_01815). Then: 4-Methyl-2-oxopentanoate + CO2 <=> (2S)-2-Isopropyl-3-oxosuccinate (R01652). Non-enzymatic.

Cysteine biosynthesis, serine => cysteine (module M00021, complete in this genome)
1. L-Serine <=> O-Acetyl-L-serine. L-Serine + Acetyl-CoA <=> O-Acetyl-L-serine + CoA (R00586, EC 2.3.1.30). Catalysed by serine O-acetyltransferase: cysE (MOJ78_00735).
2. O-Acetyl-L-serine + Hydrogen sulfide <=> L-Cysteine. O-Acetyl-L-serine + Hydrogen sulfide <=> L-Cysteine + Acetate (R00897, EC 2.5.1.47). Catalysed by cysteine synthase: cysK (MOJ78_00530), cysK (MOJ78_15595).

Heme biosynthesis, plants and bacteria, glutamate => heme (module M00121, partly present)
1. L-Glutamate <=> L-Glutamyl-tRNA(Glu). Reaction R05578.
2. L-Glutamyl-tRNA(Glu) <=> (S)-4-Amino-5-oxopentanoate. L-Glutamyl-tRNA(Glu) + NADPH + H+ <=> (S)-4-Amino-5-oxopentanoate + tRNA(Glu) + NADP+ (R04109, EC 1.2.1.70). Catalysed by glutamyl-tRNA reductase: hemA (MOJ78_14725).
3. (S)-4-Amino-5-oxopentanoate <=> 5-Aminolevulinate. Reaction R02272.
4. 5-Aminolevulinate <=> Porphobilinogen. 2 5-Aminolevulinate <=> Porphobilinogen + 2 H2O (R00036, EC 4.2.1.24). Catalysed by porphobilinogen synthase: hemB (MOJ78_14705).
5. Porphobilinogen <=> Hydroxymethylbilane. 4 Porphobilinogen + H2O <=> Hydroxymethylbilane + 4 Ammonia (R00084, EC 2.5.1.61). Catalysed by hydroxymethylbilane synthase: hemC (MOJ78_14715).
6. Hydroxymethylbilane <=> Uroporphyrinogen III. Reaction R03165.
7. Uroporphyrinogen III <=> Coproporphyrinogen III. Uroporphyrinogen III <=> Coproporphyrinogen III + 4 CO2 (R03197, EC 4.1.1.37). Catalysed by uroporphyrinogen decarboxylase: hemE (MOJ78_04120).
8. Coproporphyrinogen III <=> Protoporphyrinogen IX. Coproporphyrinogen III + Oxygen <=> Protoporphyrinogen IX + 2 CO2 + 2 H2O (R03220, EC 1.3.3.3). Catalysed by coproporphyrinogen III oxidase: hemF (MOJ78_20175). Alternatively: Coproporphyrinogen III + 2 S-Adenosyl-L-methionine <=> Protoporphyrinogen IX + 2 CO2 + 2 L-Methionine + 2 5'-Deoxyadenosine (R06895, EC 1.3.98.3). Catalysed by oxygen-independent coproporphyrinogen III oxidase: hemW (MOJ78_14035).
9. Protoporphyrinogen IX <=> Protoporphyrin. Protoporphyrinogen IX + 3 Oxygen <=> Protoporphyrin + 3 Hydrogen peroxide (R03222, EC 1.3.3.4). Catalysed by protoporphyrinogen/coproporphyrinogen III oxidase: hemY (MOJ78_04130).
10. Protoporphyrin <=> Heme. Protoporphyrin + Fe2+ <=> Heme + 2 H+ (R00310, EC 4.98.1.1). Catalysed by protoporphyrin/coproporphyrin ferrochelatase: hemH (MOJ78_04125).

Lysine biosynthesis, DAP aminotransferase pathway, aspartate => lysine (module M00527, partly present)
1. L-Aspartate <=> 4-Phospho-L-aspartate. Reaction R00480.
2. 4-Phospho-L-aspartate <=> L-Aspartate 4-semialdehyde. L-Aspartate 4-semialdehyde + Orthophosphate + NADP+ <=> 4-Phospho-L-aspartate + NADPH + H+ (R02291, EC 1.2.1.11). Catalysed by aspartate-semialdehyde dehydrogenase: asd (MOJ78_10100).
3. L-Aspartate 4-semialdehyde <=> (2S,4S)-4-Hydroxy-2,3,4,5-tetrahydrodipicolinate. L-Aspartate 4-semialdehyde + Pyruvate <=> (2S,4S)-4-Hydroxy-2,3,4,5-tetrahydrodipicolinate + H2O (R10147, EC 4.3.3.7). Catalysed by 4-hydroxy-tetrahydrodipicolinate synthase: hpaI (MOJ78_08040), dapA (MOJ78_10110).
4. (2S,4S)-4-Hydroxy-2,3,4,5-tetrahydrodipicolinate <=> 2,3,4,5-Tetrahydrodipicolinate. 2,3,4,5-Tetrahydrodipicolinate + NAD+ + H2O <=> (2S,4S)-4-Hydroxy-2,3,4,5-tetrahydrodipicolinate + NADH + H+ (R04198, EC 1.17.1.8). Catalysed by 4-hydroxy-tetrahydrodipicolinate reductase: dapB (MOJ78_12225). Alternatively: 2,3,4,5-Tetrahydrodipicolinate + NADP+ + H2O <=> (2S,4S)-4-Hydroxy-2,3,4,5-tetrahydrodipicolinate + NADPH + H+ (R04199, EC 1.17.1.8). Catalysed by 4-hydroxy-tetrahydrodipicolinate reductase: dapB.
5. 2,3,4,5-Tetrahydrodipicolinate <=> LL-2,6-Diaminoheptanedioate. Reaction R07613.
6. LL-2,6-Diaminoheptanedioate <=> meso-2,6-Diaminoheptanedioate (R02735, EC 5.1.1.7). Catalysed by diaminopimelate epimerase: dapF (MOJ78_16960).
7. meso-2,6-Diaminoheptanedioate <=> L-Lysine. meso-2,6-Diaminoheptanedioate <=> L-Lysine + CO2 (R00451, EC 4.1.1.20). Catalysed by diaminopimelate decarboxylase: lysA (MOJ78_12655).

Menaquinone biosynthesis, chorismate (+ polyprenyl-PP) => menaquinol (module M00116, partly present)
1. Chorismate <=> Isochorismate (R01717, EC 5.4.4.2). Catalysed by menaquinone-specific isochorismate synthase: MOJ78_15885.
2. Isochorismate <=> 2-Succinyl-5-enolpyruvyl-6-hydroxy-3-cyclohexene-1-carboxylate. Isochorismate + 2-Oxoglutarate <=> 2-Succinyl-5-enolpyruvyl-6-hydroxy-3-cyclohexene-1-carboxylate + CO2 (R08165, EC 2.2.1.9). Catalysed by 2-succinyl-5-enolpyruvyl-6-hydroxy-3-cyclohexene-1-carboxylate synthase: menD (MOJ78_15880).
3. 2-Succinyl-5-enolpyruvyl-6-hydroxy-3-cyclohexene-1-carboxylate <=> (1R,6R)-6-Hydroxy-2-succinylcyclohexa-2,4-diene-1-carboxylate. 2-Succinyl-5-enolpyruvyl-6-hydroxy-3-cyclohexene-1-carboxylate <=> (1R,6R)-6-Hydroxy-2-succinylcyclohexa-2,4-diene-1-carboxylate + Pyruvate (R08166, EC 4.2.99.20). Catalysed by 2-succinyl-6-hydroxy-2,4-cyclohexadiene-1-carboxylate synthase: menH (MOJ78_15875).
4. (1R,6R)-6-Hydroxy-2-succinylcyclohexa-2,4-diene-1-carboxylate <=> 2-Succinylbenzoate. 2-Succinylbenzoate + H2O <=> (1R,6R)-6-Hydroxy-2-succinylcyclohexa-2,4-diene-1-carboxylate (R04031, EC 4.2.1.113). Catalysed by o-succinylbenzoate synthase: menC (MOJ78_15860).
5. 2-Succinylbenzoate <=> 2-Succinylbenzoyl-CoA. Reaction R04030.
6. 2-Succinylbenzoyl-CoA <=> 1,4-Dihydroxy-2-naphthoyl-CoA. 2-Succinylbenzoyl-CoA <=> 1,4-Dihydroxy-2-naphthoyl-CoA + H2O (R07263, EC 4.1.3.36). Catalysed by naphthoate synthase: menB (MOJ78_15870).
7. 1,4-Dihydroxy-2-naphthoyl-CoA <=> 1,4-Dihydroxy-2-naphthoate. Reaction R07262.
8. 1,4-Dihydroxy-2-naphthoate + all-trans-Polyprenyl diphosphate <=> Demethylmenaquinol. Reaction R10757.
9. Demethylmenaquinol <=> Menaquinol. Demethylmenaquinol + S-Adenosyl-L-methionine <=> Menaquinol + S-Adenosyl-L-homocysteine (R09736, EC 2.1.1.163). Catalysed by demethylmenaquinone methyltransferase / 2-methoxy-6-polyprenyl-1,4-benzoquinol methylase: menG (MOJ78_12350).

Ornithine-ammonia cycle (module M00978, partly present)
1. Ammonia <=> L-Glutamine. ATP + L-Glutamate + Ammonia <=> ADP + Orthophosphate + L-Glutamine (R00253, EC 6.3.1.2). Catalysed by glutamine synthetase: glnA (MOJ78_10340).
2. L-Glutamine <=> Carbamoyl phosphate. 2 ATP + L-Glutamine + HCO3- + H2O <=> 2 ADP + Orthophosphate + L-Glutamate + Carbamoyl phosphate (R00575, EC 6.3.5.5). Catalysed by carbamoyl-phosphate synthase large subunit: carB (MOJ78_09490).
3. Carbamoyl phosphate <=> L-Citrulline. Carbamoyl phosphate + L-Ornithine <=> Orthophosphate + L-Citrulline (R01398, EC 2.1.3.3). Catalysed by ornithine carbamoyltransferase: argF (MOJ78_06820).
4. L-Citrulline <=> N-(L-Arginino)succinate. ATP + L-Citrulline + L-Aspartate <=> AMP + Diphosphate + N-(L-Arginino)succinate (R01954, EC 6.3.4.5). Catalysed by argininosuccinate synthase: MOJ78_01395.
5. N-(L-Arginino)succinate <=> L-Arginine. N-(L-Arginino)succinate <=> Fumarate + L-Arginine (R01086, EC 4.3.2.1). Catalysed by argininosuccinate lyase: argH (MOJ78_01400).
6. L-Arginine <=> CO2 + Ammonia. Reaction R13308.

Threonine biosynthesis, aspartate => homoserine => threonine (module M00018, partly present)
1. L-Aspartate <=> 4-Phospho-L-aspartate. Reaction R00480.
2. 4-Phospho-L-aspartate <=> L-Aspartate 4-semialdehyde. Reaction R02291 (asd), as in step 2 of module M00527.
3. L-Aspartate 4-semialdehyde <=> L-Homoserine. Reaction R01773 or R01775.
4. L-Homoserine <=> O-Phospho-L-homoserine. ATP + L-Homoserine <=> ADP + O-Phospho-L-homoserine (R01771, EC 2.7.1.39). Catalysed by homoserine kinase: thrB (MOJ78_19365).
5. O-Phospho-L-homoserine <=> L-Threonine. O-Phospho-L-homoserine + H2O <=> L-Threonine + Orthophosphate (R01466, EC 4.2.3.1). Catalysed by threonine synthase: thrC (MOJ78_19370).

Further reactions
  3-Oxo-OPC8-CoA <=> OPC6-CoA. OPC6-CoA + Acetyl-CoA <=> CoA + 3-Oxo-OPC8-CoA (R07891, EC 2.3.1.16). Catalysed by acetyl-CoA acyltransferase: MOJ78_17245.
  3-Oxo-OPC6-CoA <=> OPC4-CoA. OPC4-CoA + Acetyl-CoA <=> CoA + 3-Oxo-OPC6-CoA (R07895, EC 2.3.1.16). Catalysed by acetyl-CoA acyltransferase: MOJ78_17245.
  3-Oxo-OPC4-CoA <=> (+)-7-Isojasmonic acid CoA. (+)-7-Isojasmonic acid CoA + Acetyl-CoA <=> CoA + 3-Oxo-OPC4-CoA (R07899, EC 2.3.1.16). Catalysed by acetyl-CoA acyltransferase: MOJ78_17245.
  Acetyl-CoA <=> Acetoacetyl-CoA. 2 Acetyl-CoA <=> CoA + Acetoacetyl-CoA (R00238, EC 2.3.1.16, 2.3.1.9). Catalysed by acetyl-CoA C-acetyltransferase: MOJ78_12795, MOJ78_19750; acetyl-CoA acyltransferase: MOJ78_17245.
  Glycolate + Oxygen <=> Glyoxylate + Hydrogen peroxide (R00475, EC 1.1.3.15). Catalysed by glycolate dehydrogenase FAD-binding subunit: MOJ78_06030.
  Hydrogen peroxide <=> Oxygen. 2 Hydrogen peroxide <=> Oxygen + 2 H2O (R00009, EC 1.11.1.6). Catalysed by catalase: katA (MOJ78_17530).
  Glycine <=> Ammonia. Glycine + Tetrahydrofolate + NAD+ <=> 5,10-Methylenetetrahydrofolate + Ammonia + CO2 + NADH + H+ (R01221, EC 1.4.1.27). Catalysed by glycine cleavage system P protein (glycine dehydrogenase) subunit 1: gcvPA (MOJ78_13450); glycine cleavage system P protein (glycine dehydrogenase) subunit 2: gcvPB (MOJ78_13445); dihydrolipoyl dehydrogenase: lpdA (MOJ78_04420), lpdA (MOJ78_09010), lpdA (MOJ78_13120); glycine cleavage system T protein (aminomethyltransferase): gcvT (MOJ78_13455); glycine cleavage system H protein: gcvH (MOJ78_17220).
  2-Methoxy-6-all-trans-polyprenyl-1,4-benzoquinol <=> 5-Methoxy-2-methyl-3-(all-trans-polyprenyl)benzene-1,4-diol. S-Adenosyl-L-methionine + 2-Methoxy-6-all-trans-polyprenyl-1,4-benzoquinol <=> S-Adenosyl-L-homocysteine + 5-Methoxy-2-methyl-3-(all-trans-polyprenyl)benzene-1,4-diol (R09737, EC 2.1.1.201). Catalysed by demethylmenaquinone methyltransferase / 2-methoxy-6-polyprenyl-1,4-benzoquinol methylase: menG.
  D-Mannose 6-phosphate <=> D-Mannose 1-phosphate (R01818, EC 5.4.2.8). Catalysed by mannose-1-phosphate guanylyltransferase / phosphomannomutase: MOJ78_13655.
  D-Mannose 1-phosphate <=> GDP-mannose. GTP + D-Mannose 1-phosphate <=> Diphosphate + GDP-mannose (R00885, EC 2.7.7.13). Catalysed by mannose-1-phosphate guanylyltransferase / phosphomannomutase: MOJ78_13655.
  Anthraniloyl-CoA <=> 2-Methylquinolin-4-ol. Anthraniloyl-CoA + 2 Malonyl-CoA <=> 2-Methylquinolin-4-ol + 3 CO2 + 3 CoA (R12049, EC 2.3.1.-). Catalysed by acyl carrier protein: acpP (MOJ78_09660).
  Indoleglycerol phosphate <=> Indole. Indoleglycerol phosphate <=> Indole + D-Glyceraldehyde 3-phosphate (R02340, EC 4.2.1.20). Catalysed by tryptophan synthase alpha chain: trpA; tryptophan synthase beta chain: trpB.
  L-Methionine <=> S-Adenosyl-L-methionine. Orthophosphate + Diphosphate + S-Adenosyl-L-methionine <=> ATP + L-Methionine + H2O (R00177, EC 2.5.1.6). Catalysed by S-adenosylmethionine synthetase: metK (MOJ78_15735).
  Amylose <=> Starch (R02110, EC 2.4.1.18). Catalysed by 1,4-alpha-glucan branching enzyme: MOJ78_13660.
